Organism: Pseudomonas oleovorans MOIL14HWK12
Category: Metabolite Pathway / Metabolic
Propagated by homology from SMP0000926

Description
The biosynthesis of phosphoribosyl pyrophosphate begins as a product of the pentose phosphate and D-ribose 5-phosphate interaction. When catalyzed with a phosphopentomutase, the product is a ribose 1-phosphate. Ribose 1-phosphate can interact spontaneously with ATP resulting in a release of hydrogen ion, ADP and a ribose 1,5-biphosphate. Ribose 1,5-biphosphate is then phosphorylated through a ribose 1,5-bisphosphokinase resulting in the release of ADP and phosphoribosyl pyrophosphate. Phosphoribosyl pyrophosphate will then participate in the purine nucleotides de novo biosynthesis pathway. Alternatively pentose phosphate and D-ribose 5-phosphate's interaction can be phosphorylated through an ATP driven ribose-phosphate diphosphokinase resulting in a release of a hydrogen ion, an AMP and a phosphoribosyl pyrophosphate which will again participate in the purine nucleotides de novo biosynthesis pathway.

Pathway: PRPP Biosynthesis (SMP0430320)